output (mishakula-group/BioEMMA_article): 2-deoxy-D-ribose degradation I
Organism: an organism or community that the file does not name
4 reactions and 4 genes.

reaction | equation | compartment | EC | gene rule | PMID
butanal:NAD+ oxidoreductase (CoA-acylating) | NAD + CoA + Butanal <-> H+ + NADH + Butyryl-CoA | cytosol | 1.2.1.10 | BJKHBEAE_01252 or BJKHBEAE_01515 or BJKHBEAE_03365 | -
Deoxyribokinase | ATP + Thyminose -> H+ + ADP + deoxyribose-5-phosphate | cytosol | 2.7.1.15 | - | -
2-deoxy-D-ribose-5-phosphate acetaldehyde-lyase (D-glyceraldehyde-3-phosphate-forming) | deoxyribose-5-phosphate <-> Acetaldehyde + Glyceraldehyde3-phosphate | cytosol | 4.1.2.4 | BJKHBEAE_02288 | -
acetaldehyde:NAD+ oxidoreductase (CoA-acetylating) | NAD + CoA + Acetaldehyde <-> H+ + NADH + Acetyl-CoA | cytosol | 1.2.1.10 | BJKHBEAE_01252 or BJKHBEAE_01515 or BJKHBEAE_03365 | -

Genes: BJKHBEAE_01252, BJKHBEAE_01515, BJKHBEAE_03365, BJKHBEAE_02288